Organism: Homo sapiens
Category: Metabolic

Description:
A triglyceride (TG, triacylglycerol, TAG, or triacylglyceride) is an ester derived from glycerol and three fatty acids. Triglycerides are the main constituents of body fat in humans and other animals, as well as vegetable fat. They are also present in the blood to enable the bidirectional transference of adipose fat and blood glucose from the liver, and are a major component of human skin oils. (Wikipedia) De novo biosynthesis of triglycerides is also known as the phosphatidic acid pathway, and it is mainly associated with the liver and adipose tissue. All membrane-localized enzymes are coloured dark green in the image. First, dihydroxyacetone phosphate (or glycerone phosphate) from glycolysis is used by the cytosolic enzyme glycerol-3-phosphate dehydrogenase [NAD(+)] to synthesize sn-glycerol 3-phosphate. Second, the mitochondrial outer membrane enzyme glycerol-3-phosphate acyltransferase esterifies an acyl-group to the sn-1 position of sn-glycerol 3-phosphate to form 1-acyl-sn-glycerol 3-phosphate (lysophosphatidic acid or LPA). The next three steps are localized to the endoplasmic reticulum membrane. The enzyme 1-acyl-sn-glycerol-3-phosphate acyltransferase converts LPA into phosphatidic acid (1,2-diacyl-sn-glycerol 3-phosphate) by esterifying an acyl-group to the sn-2 position of the glycerol backbone. Next, magnesium-dependent phosphatidate phosphatase catalyzes the conversion of phosphatidic acid into diacylglycerol. Last, the enzyme diacylglycerol O-acyltransferase synthesizes triacylglycerol from diacylglycerol and a fatty acyl-CoA.

Proteins:
Glycerol-3-phosphate acyltransferase 1, mitochondrial (GPAM, Q9HCL2); Glycerol-3-phosphate dehydrogenase [NAD(+)], cytoplasmic (GPD1, P21695); 1-acyl-sn-glycerol-3-phosphate acyltransferase alpha (AGPAT1, Q99943); Diacylglycerol O-acyltransferase 1 (DGAT1, O75907); Phosphatidate phosphatase LPIN1 (LPIN1, Q14693)

Metabolites:
Coenzyme A; DG(18:2(9Z,12Z)/22:5(4Z,7Z,10Z,13Z,16Z)/0:0); Dihomo-gamma-Linolenoyl-CoA; Dihydroxyacetone phosphate; Glycerol 3-phosphate; Hydrogen Ion; LPA(18:2(9Z,12Z)/0:0); Linoleoyl-CoA; NAD; NADH; Osbondoyl-CoA; PA(18:2(9Z,12Z)/22:5(4Z,7Z,10Z,13Z,16Z)); Phosphate; TG(18:2(9Z,12Z)/22:5(4Z,7Z,10Z,13Z,16Z)/20:3(8Z,11Z,14Z)); Water

Reactions and transport:
1. NADH + Dihydroxyacetone phosphate + Hydrogen Ion => NAD + Glycerol 3-phosphate; catalysed by Glycerol-3-phosphate dehydrogenase [NAD(+)], cytoplasmic (GPD1)
2. Linoleoyl-CoA + Glycerol 3-phosphate => Coenzyme A + LPA(18:2(9Z,12Z)/0:0); catalysed by Glycerol-3-phosphate acyltransferase 1, mitochondrial (GPAM)
3. Osbondoyl-CoA + LPA(18:2(9Z,12Z)/0:0) => Coenzyme A + PA(18:2(9Z,12Z)/22:5(4Z,7Z,10Z,13Z,16Z)); catalysed by 1-acyl-sn-glycerol-3-phosphate acyltransferase alpha (AGPAT1)
4. Water + PA(18:2(9Z,12Z)/22:5(4Z,7Z,10Z,13Z,16Z)) => DG(18:2(9Z,12Z)/22:5(4Z,7Z,10Z,13Z,16Z)/0:0) + Phosphate; catalysed by Phosphatidate phosphatase LPIN1 (LPIN1)
5. Dihomo-gamma-Linolenoyl-CoA + DG(18:2(9Z,12Z)/22:5(4Z,7Z,10Z,13Z,16Z)/0:0) => Coenzyme A + TG(18:2(9Z,12Z)/22:5(4Z,7Z,10Z,13Z,16Z)/20:3(8Z,11Z,14Z)); catalysed by Diacylglycerol O-acyltransferase 1 (DGAT1)

Linked pathways:
Glycolysis via Dihydroxyacetone phosphate

References:
PMID 18238778, PMID 21873652, PMID 16214399, PMID 8944226, PMID 24549054, PMID 7772607, PMID 14702039, PMID 17974005

Pathway: De Novo Triacylglycerol Biosynthesis TG(18:2(9Z,12Z)/22:5(4Z,7Z,10Z,13Z,16Z)/20:3(8Z,11Z,14Z)) (SMP0033290, PW034192)